Galactose metabolism in Enterococcus faecalis R712
Subsystem of 699186.6 (emmamglass/PATHGENN), a genome-scale metabolic model of Enterococcus faecalis R712. It holds 18 reactions and 50 genes.
The model file names no subsystems; reactions are grouped by the subsystem or pathway that their identifiers have in BiGG, VMH, KEGG or MetaCyc, so a group may be only a fragment of its pathway.
Gene identifiers with a prefix, such as efl:EF62_0995, appear to be sequence matches in KEGG and can belong to other species.

- N-Acetyl-beta-D-galactosamine + Protein N-pros-phosphohistidine ⇌ N-Acetyl-D-galactosamine 6-phosphate + Protein histidine in the cytosol. Protein-N(pai)-phosphohistidine:N-Acetyl-D-galactosamine N(pai)-phosphotransferase (EC 2.7.1.69), encoded by efl:EF62_0995 or efa:EF2269 or efi:OG1RF_11552 or efa:EF2267.
- Dulcose + Protein N-pros-phosphohistidine ⇌ Galactitol 1-phosphate + Protein histidine in the cytosol. Protein-N(pai)-phosphohistidine:sugar N(pai)-phosphotransferase (EC 2.7.1.69), encoded by ebf:D782_3528 or sagr:SAIL_5350 or law:LACWKB8_0783 or ljo:LJ_0125 or sga:GALLO_1979 or bprl:CL2_16730 or efl:EF62_0937 or bprl:CL2_16710 or efl:EF62_0936 or sga:GALLO_1981 or law:LACWKB8_0784 or gap:GAPWK_2232 or efl:EF62_0938 or auh:AWM75_07900 or lwi:UE46_12415.
- beta-Lactose + Protein N-pros-phosphohistidine ⇌ Lactose-6-phosphate + Protein histidine in the cytosol. Protein-N(pai)-phosphohistidine:sugar N(pai)-phosphotransferase (EC 2.7.1.69), encoded by carn:FPV25_06900 or str:Sterm_3458 or carn:FPV25_06905 or dpm:FNV33_06645 or cac:CA_C2964 or sscu:CEP64_06365 or sha:SH0847.
- D-Chondrosamine + Protein N-pros-phosphohistidine ⇌ D-Galactosamine 6-phosphate + Protein histidine in the cytosol. Protein-N(Pai)-Phosphohistidine:D-Galactosamine N(Pai)-Phosphotransferase (EC 2.7.1.69), encoded by efi:OG1RF_11552 or ppe:PEPE_0171 or efa:EF2267.
- Sucrose + H2O ⇌ D-Fructose + ALPHA-D-GLUCOSE in the cytosol. Sucrose Alpha-Glucohydrolase (EC 3.2.1.10, 3.2.1.20, 3.2.1.26), encoded by lhd:HUO_01730 or efi:OG1RF_11138 or efi:OG1RF_11319 or efa:EFA0069 or efd:EFD32_1341 or cbe:Cbei_0735.
- Stachyose + H2O ⇌ Manninotriose + D-Fructose in the cytosol. Stachyose Fructohydrolase (EC 3.2.1.26), encoded by efi:OG1RF_11319 or efa:EFA0069.
- Melitose + H2O ⇌ Melibiose + D-Fructose in the cytosol. Raffinose Fructohydrolase (EC 3.2.1.26), encoded by efi:OG1RF_11319 or efa:EFA0069.
- beta-Lactose + H2O ⇌ beta D-Galactose + ALPHA-D-GLUCOSE in the cytosol. Lactose galactohydrolase (EC 3.2.1.108), encoded by tep:TepRe1_0750 or pmw:B2K_29645 or efa:EF2709.
- UDP-glucose ⇌ UDP-galactose in the cytosol. 4-epimerase (EC 5.1.3.2), encoded by efs:EFS1_0896 or efs:EFS1_2246 or efl:EF62_1015 or efl:EF62_2466.
- UDP-glucose + D-Galactose 1-phosphate ⇌ UDP-galactose + Glucose-1-phosphate in the cytosol. UDPglucose:alpha-D-galactose-1-phosphate uridylyltransferase (EC 2.7.7.12), encoded by efi:OG1RF_10851 or efd:EFD32_2395.
- 6-Phospho-D-galactose ⇌ D-Tagatose 6-phosphate in the cytosol. D-Galactose 6-phosphate ketol-isomerase (EC 5.3.1.26), encoded by efa:EF1834 or efa:EF1835.
- D-Tagatose 6-phosphate + CTP ⇌ CDP + H+ + D-Tagatose 1,6-biphosphate in the cytosol. CTP:D-Tagatose 6-phosphate 1-phosphotransferase (EC 2.7.1.11), encoded by efa:EF1045.
- D-Tagatose 1,6-biphosphate ⇌ Glycerone-phosphate + Glyceraldehyde3-phosphate in the cytosol. D-Tagatose 1,6-Bisphosphate D-Glyceraldehyde-3-Phosphate-Lyase (Glycerone-Phosphate-Forming) (EC 4.1.2.40), encoded by ene:ENT_24240 or efa:EF1807.
- ITP + D-Tagatose 6-phosphate ⇌ H+ + IDP + D-Tagatose 1,6-biphosphate in the cytosol. ITP:D-Tagatose 6-phosphate 1-phosphotransferase (EC 2.7.1.11), encoded by efa:EF1045.
- UTP + D-Tagatose 6-phosphate ⇌ UDP + H+ + D-Tagatose 1,6-biphosphate in the cytosol. UTP:D-Tagatose 6-phosphate 1-phosphotransferase (EC 2.7.1.11), encoded by efa:EF1045.
- ATP + D-Tagatose 6-phosphate ⇌ ADP + H+ + D-Tagatose 1,6-biphosphate in the cytosol. ATP:D-tagatose-6-phosphate 1-phosphotransferase (EC 2.7.1.11, 2.7.1.144, 2.7.1.56), encoded by efa:EF1045 or efa:EF1806.
- D-Galactonate → 2-Dehydro-3-deoxy-D-galactonate + H2O in the cytosol. D-Galactonate hydro-lyase (EC 4.2.1.6), encoded by efl:EF62_0939.
- ATP + Galactose ⇌ ADP + H+ + D-Galactose 1-phosphate in the cytosol. ATP:D-galactose 1-phosphotransferase (EC 2.7.1.6), encoded by efa:EF1069.

Genes: efl:EF62_0995, efa:EF2269, efi:OG1RF_11552, efa:EF2267, ebf:D782_3528, sagr:SAIL_5350, law:LACWKB8_0783, ljo:LJ_0125, sga:GALLO_1979, bprl:CL2_16730, efl:EF62_0937, bprl:CL2_16710, efl:EF62_0936, sga:GALLO_1981, law:LACWKB8_0784, gap:GAPWK_2232, efl:EF62_0938, auh:AWM75_07900, lwi:UE46_12415, efi:OG1RF_10851, efd:EFD32_2395, lhd:HUO_01730, efi:OG1RF_11138, efi:OG1RF_11319, efa:EFA0069, efd:EFD32_1341, cbe:Cbei_0735, tep:TepRe1_0750, pmw:B2K_29645, efa:EF2709, efs:EFS1_0896, efs:EFS1_2246, efl:EF62_1015, efl:EF62_2466, ene:ENT_24240, efa:EF1807, carn:FPV25_06900, str:Sterm_3458, carn:FPV25_06905, dpm:FNV33_06645, cac:CA_C2964, sscu:CEP64_06365, sha:SH0847, ppe:PEPE_0171, efa:EF1045, efa:EF1806, efa:EF1834, efa:EF1835, efl:EF62_0939, efa:EF1069